Cardiolipin Biosynthesis CL(16:0/18:0/22:5(4Z,7Z,10Z,13Z,16Z)/18:0) (SMP0068587, PW069600)

Organism: Mus musculus
Category: Metabolite Pathway / Metabolic
Propagated by homology from SMP0027138

Description:
Cardiolipin (CL) is an important component of the inner mitochondrial membrane where it constitutes about 20% of the total lipid composition. It is essential for the optimal function of numerous enzymes that are involved in mitochondrial energy metabolism (Wikipedia). Cardiolipin biosynthesis occurs mainly in the mitochondria, but there also exists an alternative synthesis route for CDP-diacylglycerol that takes place in the endoplasmic reticulum. This second route may supplement this pathway. All membrane-localized enzymes are coloured dark green in the image. First, dihydroxyacetone phosphate (or glycerone phosphate) from glycolysis is used by the cytosolic enzyme glycerol-3-phosphate dehydrogenase [NAD(+)] to synthesize sn-glycerol 3-phosphate. Second, the mitochondrial outer membrane enzyme glycerol-3-phosphate acyltransferase esterifies an acyl-group to the sn-1 position of sn-glycerol 3-phosphate to form 1-acyl-sn-glycerol 3-phosphate (lysophosphatidic acid or LPA). Third, the enzyme 1-acyl-sn-glycerol-3-phosphate acyltransferase converts LPA into phosphatidic acid (PA or 1,2-diacyl-sn-glycerol 3-phosphate) by esterifying an acyl-group to the sn-2 position of the glycerol backbone. PA is then transferred to the inner mitochondrial membrane to continue cardiolipin synthesis. Fourth, magnesium-dependent phosphatidate cytidylyltransferase catalyzes the conversion of PA into CDP-diacylglycerol. Fifth, CDP-diacylglycerol--glycerol-3-phosphate 3-phosphatidyltransferase synthesizes phosphatidylglycerophosphate (PGP). Sixth, phosphatidylglycerophosphatase and protein-tyrosine phosphatase dephosphorylates PGP to form phosphatidylglycerol (PG). Last, cardiolipin synthase catalyzes the synthesis of cardiolipin by transferring a phosphatidyl group from a second CDP-diacylglycerol to PG. It requires a divalent metal cation cofactor.

Reactions:
1. NADH + Dihydroxyacetone phosphate + Hydrogen Ion => NAD + Glycerol 3-phosphate; catalyst: Glycerol-3-phosphate dehydrogenase [NAD(+)], cytoplasmic (Gpd1)
2. Palmityl-CoA + Glycerol 3-phosphate => Coenzyme A + LPA(16:0/0:0); catalyst: Glycerol-3-phosphate acyltransferase 1, mitochondrial (Gpam)
3. Stearoyl-CoA + LPA(16:0/0:0) => Coenzyme A + PA(16:0/18:0); catalyst: 1-acyl-sn-glycerol-3-phosphate acyltransferase epsilon (Agpat5)
4. Transport: PA(16:0/18:0) [Mitochondrial Outer Membrane] => PA(16:0/18:0) [Mitochondrial Inner Membrane]
5. Cytidine triphosphate + PA(16:0/18:0) => CDP-DG(16:0/18:0) + Pyrophosphate; catalyst: Phosphatidate cytidylyltransferase 2 (Cds2); EC 2.7.7.41
6. CDP-DG(16:0/18:0) + Glycerol 3-phosphate => Cytidine monophosphate + PGP(16:0/18:0); catalyst: CDP-diacylglycerol--glycerol-3-phosphate 3-phosphatidyltransferase, mitochondrial (Pgs1); EC 2.7.8.5
7. Water + PGP(16:0/18:0) => PG(16:0/18:0) + Phosphate; catalyst: Phosphatidylglycerophosphatase and protein-tyrosine phosphatase 1 (Ptpmt1)
8. CDP-DG(22:5(4Z,7Z,10Z,13Z,16Z)/18:0) + PG(16:0/18:0) => Cytidine monophosphate + CL(16:0/18:0/22:5(4Z,7Z,10Z,13Z,16Z)/18:0); catalyst: Cardiolipin synthase (CMP-forming) (Crls1)

Linked pathways:
Glycolysis via Dihydroxyacetone phosphate

Proteins:
Glycerol-3-phosphate acyltransferase 1, mitochondrial (Gpam, Q61586); Phosphatidylglycerophosphatase and protein-tyrosine phosphatase 1 (Ptpmt1, Q66GT5); CDP-diacylglycerol--glycerol-3-phosphate 3-phosphatidyltransferase, mitochondrial (Pgs1, Q8BHF7); Phosphatidate cytidylyltransferase 2 (Cds2, Q99L43); 1-acyl-sn-glycerol-3-phosphate acyltransferase epsilon (Agpat5, Q9D1E8); Cardiolipin synthase (CMP-forming) (Crls1, Q80ZM8); Glycerol-3-phosphate dehydrogenase [NAD(+)], cytoplasmic (Gpd1, P13707)

Metabolites:
CDP-DG(16:0/18:0); CDP-DG(22:5(4Z,7Z,10Z,13Z,16Z)/18:0); CL(16:0/18:0/22:5(4Z,7Z,10Z,13Z,16Z)/18:0); Coenzyme A; Cytidine monophosphate; Cytidine triphosphate; Dihydroxyacetone phosphate; Glycerol 3-phosphate; Hydrogen Ion; LPA(16:0/0:0); NAD; NADH; PA(16:0/18:0); PG(16:0/18:0); PGP(16:0/18:0); Palmityl-CoA; Phosphate; Pyrophosphate; Stearoyl-CoA; Water

References:
PMID 22409430